One subsystem of model_modified (SysBioChalmers/EnzymeConstrained_humanModels), a genome-scale metabolic model of Homo sapiens: 82 reactions and 84 genes.

1. HMR_3998, EC 3.6.1.5, 3.6.1.6
   ADP + H2O -> AMP + Pi  (cytosol)
   Genes: ENTPD2 or ENTPD1 or CANT1 or ENTPD5 or ENTPD4 or ENTPD6

2. HMR_4000, EC 4.6.1.1, 4.6.1.2
   ATP -> cAMP + PPi  (cytosol)
   Genes: ADCY7 or NPR2 or ADCY9 or ADCY6

3. HMR_4014, EC 3.1.4.17
   cAMP + H2O -> AMP  (cytosol)
   Genes: PDE4A or PDE8A or PDE4D or PDE11A or IL18BP or PDE5A or PDE3B or PDE6D or PDE9A or PDE6G or PDE7A

4. HMR_4002, EC 2.7.4.3
   2 ADP <-> AMP + ATP  (cytosol)
   Genes: AK2 or AK6 or AK1 or AK3 or AK9 or AK4

5. HMR_4004, EC 2.7.4.3
   2 ADP <-> AMP + ATP  (mitochondria)
   Genes: AK2 or AK6 or AK1 or AK3 or AK9 or AK4

6. HMR_4010, EC 3.1.3.5
   AMP + H2O -> adenosine + Pi  (cytosol)
   Genes: NT5C2 or NT5C3A or NT5C or NT5E or NT5C3B or RBAK

7. HMR_4012, EC 2.7.1.20, 2.7.1.74
   adenosine + ATP -> ADP + AMP  (cytosol)
   Genes: ADK or DCK

8. HMR_4481, EC 3.5.4.4
   adenosine + H2O -> inosine + NH3  (cytosol)
   Genes: ADA

9. HMR_4574, EC 2.4.2.1
   inosine + Pi <-> hypoxanthine + ribose-1-phosphate  (cytosol)
   Genes: PNP

10. HMR_4418, EC 2.4.2.8
   IMP + PPi <-> hypoxanthine + PRPP  (cytosol)
   Genes: HPRT1

11. HMR_4709, EC 2.4.2.1, 2.4.2.4
   2-deoxy-D-ribose-1-phosphate + hypoxanthine <-> deoxyinosine + Pi  (cytosol)
   Genes: TYMP or PNP

12. HMR_4085, EC 2.4.2.7
   AMP + PPi <-> adenine + PRPP  (cytosol)
   Genes: APRT

13. HMR_4695, EC 2.4.2.1, 2.4.2.4
   2-deoxy-D-ribose-1-phosphate + adenine <-> deoxyadenosine + Pi  (cytosol)
   Genes: TYMP or PNP

14. HMR_4694, EC 3.5.4.4
   deoxyadenosine + H2O -> deoxyinosine + NH3  (cytosol)
   Genes: ADA

15. HMR_4406, EC 2.4.2.14
   glutamine + H2O + PRPP -> 5-phosphoribosylamine + glutamate + PPi  (cytosol)
   Genes: PPAT

16. HMR_4799, EC 6.3.4.13
   5-phosphoribosylamine + ATP + glycine -> ADP + GAR + Pi  (cytosol)
   Genes: GART

17. HMR_4452, EC 2.4.2.8
   GMP + PPi <-> guanine + PRPP  (cytosol)
   Genes: HPRT1

18. HMR_4603, EC 2.4.2.1, 2.4.2.4
   2-deoxy-D-ribose-1-phosphate + guanine <-> deoxyguanosine + Pi  (cytosol)
   Genes: TYMP or PNP

19. HMR_4600, EC 2.7.1.113
   ATP + deoxyguanosine -> ADP + dGMP  (cytosol)
   Genes: DGUOK

20. HMR_4602, EC 3.1.3.5
   dGMP + H2O -> deoxyguanosine + Pi  (cytosol)
   Genes: NT5C2 or NT5C3A or NT5C or NT5E or NT5C3B or RBAK

21. HMR_5353, EC 2.7.4.8
   ADP + dGDP <-> ATP + dGMP  (cytosol)
   Genes: GUK1

22. HMR_4651, EC 2.4.2.15, 2.4.2.1
   guanosine + Pi <-> guanine + ribose-1-phosphate  (cytosol)
   Genes: PNP

23. HMR_4663, EC 2.4.2.1
   Pi + xanthosine <-> ribose-1-phosphate + xanthine  (cytosol)
   Genes: PNP

24. HMR_4081, EC 3.1.3.5
   AMP + H2O -> adenosine + Pi  (extracellular)
   Genes: NT5C2 or NT5C3A or NT5C or NT5E or NT5C3B or RBAK

25. HMR_4482, EC 3.5.4.4
   adenosine + H2O -> inosine + NH3  (extracellular)
   Genes: ADA

26. HMR_4082, EC 3.1.3.5
   AMP + H2O -> adenosine + Pi  (mitochondria)
   Genes: NT5C2 or NT5C3A or NT5C or NT5E or NT5C3B or RBAK

27. HMR_4020, EC 2.7.4.8
   ADP + GDP <-> ATP + GMP  (cytosol)
   Genes: GUK1

28. HMR_4419, EC 1.7.1.7
   GMP + H+ + NADPH -> IMP + NADP+ + NH3  (cytosol)
   Genes: GMPR2

29. HMR_4038, EC 3.5.4.10
   FAICAR <-> H2O + IMP  (cytosol)
   Genes: ATIC

30. HMR_4040, EC 1.1.1.205
   H2O + IMP + NAD+ -> H+ + NADH + xanthosine-5-phosphate  (cytosol)
   Genes: IMPDH1 or IMPDH2

31. HMR_4046, EC 6.3.5.2
   ATP + glutamine + H2O + xanthosine-5-phosphate -> AMP + glutamate + GMP + PPi  (cytosol)
   Genes: GMPS

32. HMR_4449, EC 3.1.3.5
   GMP + H2O -> guanosine + Pi  (cytosol)
   Genes: NT5C2 or NT5C3A or NT5C or NT5E or NT5C3B or RBAK

33. HMR_4453, EC 6.3.4.1
   ATP + NH3 + xanthosine-5-phosphate -> AMP + GMP + PPi  (cytosol)
   Genes: GMPS

34. HMR_4705, EC 3.1.3.5
   H2O + xanthosine-5-phosphate -> Pi + xanthosine  (cytosol)
   Genes: NT5C2 or NT5C3A or NT5C or NT5E or NT5C3B or RBAK

35. HMR_4042, EC 6.3.4.4
   aspartate + GTP + IMP -> adenylosuccinate + GDP + Pi  (cytosol)
   Genes: ADSS2 or ADSS1

36. HMR_4412, EC 4.3.2.2
   AMP + fumarate <-> adenylosuccinate  (cytosol)
   Genes: TNRC6B or ADSL

37. HMR_4417, EC 3.1.3.5
   H2O + IMP -> inosine + Pi  (cytosol)
   Genes: NT5C2 or NT5C3A or NT5C or NT5E or NT5C3B or RBAK

38. HMR_4022, EC 4.6.1.1, 4.6.1.2
   GTP -> cGMP + PPi  (cytosol)
   Genes: ADCY7 or NPR2 or ADCY9 or ADCY6

39. HMR_4048, EC 3.1.4.17, 3.1.4.35
   cGMP + H2O -> GMP  (cytosol)
   Genes: PDE4A or PDE8A or PDE4D or PDE11A or IL18BP or PDE5A or PDE3B or PDE6D or PDE9A or PDE6G or PDE7A

40. HMR_4080, EC 3.5.4.17, 3.5.4.6
   AMP + H2O -> IMP + NH3  (cytosol)
   Genes: AMPD2

41. HMR_4134, EC 3.6.1.5, 3.6.1.6, 3.6.1.42
   GDP + H2O -> GMP + Pi  (extracellular)
   Genes: ENTPD2 or ENTPD1 or CANT1 or ENTPD5 or ENTPD4 or ENTPD6

42. HMR_4450, EC 3.1.3.5
   GMP + H2O -> guanosine + Pi  (extracellular)
   Genes: NT5C2 or NT5C3A or NT5C or NT5E or NT5C3B or RBAK

43. HMR_4168, EC 3.6.1.19, 3.6.1.8
   GTP + H2O -> GMP + PPi  (cytosol)
   Genes: ITPA

44. HMR_4171, EC 2.7.1.40
   GDP + PEP -> GTP + pyruvate  (cytosol)
   Genes: PKM or PKLR

45. HMR_4290, EC 3.6.1.5
   H2O + ITP -> IDP + Pi  (extracellular)
   Genes: ENTPD1

46. HMR_4486, EC 2.7.1.1
   glucose + ITP -> glucose-6-phosphate + IDP  (cytosol)
   Genes: HKDC1 or HK2

47. HMR_4291, EC 2.7.4.6
   ADP + ITP <-> ATP + IDP  (cytosol)
   Genes: NME1-NME2 or NME3 or NME4 or NME7 or NME6 or NME1 or NME2

48. HMR_4488, EC 2.7.1.1
   fructose + ITP -> fructose-6-phosphate + IDP  (cytosol)
   Genes: HKDC1 or HK2

49. HMR_4492, EC 2.7.1.1
   ITP + mannose -> IDP + mannose-6-phosphate  (cytosol)
   Genes: HKDC1 or HK2

50. HMR_4495, EC 2.7.1.1
   glucosamine + ITP -> glucosamine-6-phosphate + IDP  (cytosol)
   Genes: HKDC1 or HK2

51. HMR_4611, EC 1.17.4.1
   ATP + thioredoxin -> dATP + H2O + oxidized thioredoxin  (cytosol)
   Genes: RRM2B or TXN or RRM1 or RRM2

52. HMR_4487, EC 2.7.1.1
   dATP + glucose -> dADP + glucose-6-phosphate  (cytosol)
   Genes: HKDC1 or HK2

53. HMR_4421, EC 2.7.1.40
   dADP + PEP -> dATP + pyruvate  (cytosol)
   Genes: PKM or PKLR

54. HMR_4489, EC 2.7.1.1
   dATP + fructose -> dADP + fructose-6-phosphate  (cytosol)
   Genes: HKDC1 or HK2

55. HMR_4480, EC 2.7.4.11, 2.7.4.3
   ADP + dADP <-> ATP + dAMP  (cytosol)
   Genes: AK2 or ACADVL or AK6 or ACOX3 or AK1 or ACADM or AK3 or ACAD8 or AK9 or AK4 or ACAD9

56. HMR_4632, EC 3.1.3.5
   dAMP + H2O -> deoxyadenosine + Pi  (cytosol)
   Genes: NT5C2 or NT5C3A or NT5C or NT5E or NT5C3B or RBAK

57. HMR_4044, EC 2.7.4.6
   ADP + dATP <-> ATP + dADP  (cytosol)
   Genes: NME1-NME2 or NME3 or NME4 or NME7 or NME6 or NME1 or NME2

58. HMR_4493, EC 2.7.1.1
   dATP + mannose -> dADP + mannose-6-phosphate  (cytosol)
   Genes: HKDC1 or HK2

59. HMR_4496, EC 2.7.1.1
   dATP + glucosamine -> dADP + glucosamine-6-phosphate  (cytosol)
   Genes: HKDC1 or HK2

60. HMR_4612, EC 1.17.4.1
   ADP + thioredoxin -> dADP + H2O + oxidized thioredoxin  (cytosol)
   Genes: RRM2B or TXN or RRM1 or RRM2

61. HMR_4614, EC 1.17.4.1
   GTP + thioredoxin -> dGTP + H2O + oxidized thioredoxin  (cytosol)
   Genes: RRM2B or TXN or RRM1 or RRM2

62. HMR_4570, EC 2.7.4.6
   ADP + dGTP <-> ATP + dGDP  (cytosol)
   Genes: NME1-NME2 or NME3 or NME4 or NME7 or NME6 or NME1 or NME2

63. HMR_4573, EC 2.7.1.40
   dGDP + PEP -> dGTP + pyruvate  (cytosol)
   Genes: PKM or PKLR

64. HMR_4615, EC 1.17.4.1
   GDP + thioredoxin -> dGDP + H2O + oxidized thioredoxin  (cytosol)
   Genes: RRM2B or TXN or RRM1 or RRM2

65. HMR_4617, EC 1.17.4.1
   CTP + thioredoxin -> dCTP + H2O + oxidized thioredoxin  (cytosol)
   Genes: RRM2B or TXN or RRM1 or RRM2

66. HMR_4618, EC 1.17.4.1
   thioredoxin + UTP -> dUTP + H2O + oxidized thioredoxin  (cytosol)
   Genes: RRM2B or TXN or RRM1 or RRM2

67. HMR_4619, EC 1.17.4.1
   CDP + thioredoxin -> dCDP + H2O + oxidized thioredoxin  (cytosol)
   Genes: RRM2B or TXN or RRM1 or RRM2

68. HMR_4621, EC 1.17.4.1
   thioredoxin + UDP -> dUDP + H2O + oxidized thioredoxin  (cytosol)
   Genes: RRM2B or TXN or RRM1 or RRM2

69. HMR_4804, EC 4.1.1.21
   5-phosphoribosyl-4-carboxy-5-aminoimidazole <-> AIR + CO2  (cytosol)
   Genes: PAICS

70. HMR_4808, EC 6.3.5.3
   ATP + glutamine + H2O + N-formyl-GAR -> 5-phosphoribosylformylglycinamidine + ADP + glutamate + Pi  (cytosol)
   Genes: PFAS

71. HMR_4802, EC 6.3.3.1
   5-phosphoribosylformylglycinamidine + ATP -> ADP + AIR + Pi  (cytosol)
   Genes: GART

72. HMR_4810, EC 6.3.2.6
   5-phosphoribosyl-4-carboxy-5-aminoimidazole + aspartate + ATP -> ADP + Pi + SAICAR  (cytosol)
   Genes: PAICS

73. HMR_4812, EC 4.3.2.2
   AICAR + fumarate <-> SAICAR  (cytosol)
   Genes: TNRC6B or ADSL

74. HMR_4814, EC 2.1.2.3
   10-formyl-THF + AICAR <-> FAICAR + THF  (cytosol)
   Genes: ATIC

75. HMR_5301, EC 2.7.1.48
   GTP + uridine -> GDP + UMP  (cytosol)
   Genes: UCK1 or UCK2 or UCKL1

76. HMR_6602, EC 1.11.1.7
   H2O2 + urate <-> alloxan + urea  (cytosol)
   Genes: PRDX6

77. HMR_6603, EC 1.11.1.7
   H2O2 + urate <-> alloxan + urea  (extracellular)
   Genes: PRDX6

78. HMR_7144, EC 3.6.1.13, 3.6.1.53
   ADP-ribose + H2O -> AMP + ribose-5-phosphate  (cytosol)
   Genes: NUDT5 or ADPRM or NUDT9

79. HMR_4016, EC 2.7.4.6
   ADP + GTP <-> ATP + GDP  (cytosol)
   Genes: NME1-NME2 or NME3 or NME4 or NME7 or NME6 or NME1 or NME2

80. HMR_4018, EC 2.7.4.6
   ADP + GTP <-> ATP + GDP  (mitochondria)
   Genes: NME1-NME2 or NME3 or NME4 or NME7 or NME6 or NME1 or NME2

81. HMR_4420, EC 2.7.4.6
   ADP + dATP -> ATP + dADP  (mitochondria)
   Genes: NME1-NME2 or NME3 or NME4 or NME7 or NME6 or NME1 or NME2

82. HMR_4572, EC 2.7.4.6
   ADP + dGTP -> ATP + dGDP  (mitochondria)
   Genes: NME1-NME2 or NME3 or NME4 or NME7 or NME6 or NME1 or NME2

Genes: ENTPD2, ENTPD1, CANT1, ENTPD5, ENTPD4, ENTPD6, ADCY7, NPR2, ADCY9, ADCY6, AK2, AK6, AK1, AK3, AK9, AK4, NT5C2, NT5C3A, NT5C, NT5E, NT5C3B, RBAK, ADK, DCK, PDE4A, PDE8A, PDE4D, PDE11A, IL18BP, PDE5A, PDE3B, PDE6D, PDE9A, PDE6G, PDE7A, GUK1, ATIC, IMPDH1, IMPDH2, ADSS2, ADSS1, GMPS, AMPD2, APRT, ITPA, PKM, PKLR, PPAT, TNRC6B, ADSL, HPRT1, GMPR2, ACADVL, ACOX3, ACADM, ACAD8, ACAD9, ADA, HKDC1, HK2, PNP, DGUOK, TYMP, RRM2B, TXN, RRM1, RRM2, GART, PAICS, PFAS, UCK1, UCK2, UCKL1, PRDX6, NUDT5, ADPRM, NUDT9, NME1-NME2, NME3, NME4, NME7, NME6, NME1, NME2

Subsystem: Purine metabolism